Model Exported from COBRA Toolbox (esig626/Metabolic_Networks): Valine, leucine, and isoleucine metabolism
Organism: Homo sapiens
25 reactions and 23 genes.

- 2-Oxoglutarate + L-Isoleucine <-> L-Glutamate + (S)-3-Methyl-2-oxopentanoate in the cytoplasm. Isoleucine transaminase (EC 2.6.1.42), encoded by BCAT1.
- 2-Oxoglutarate + L-Leucine <-> L-Glutamate + 4-Methyl-2-oxopentanoate in the cytoplasm. Leucine transaminase (EC 2.6.1.42, 2.6.1.6, 2.6.1.67), encoded by BCAT1.
- 2-Oxoglutarate + L-Valine <-> L-Glutamate + 3-Methyl-2-oxobutanoate in the cytoplasm. Valine transaminase (EC 2.6.1.42, 2.6.1.6), encoded by BCAT1.
- 2-Methyl-3-oxopropanoate + L-Glutamate <-> 2-Oxoglutarate + L-3-Amino-isobutanoate in the mitochondrion. L-3-aminoisobutyrate transaminase, mitochondrial (EC 2.6.1.40), encoded by ABAT or ABAT.
- 2-Oxoglutarate + L-Isoleucine <-> L-Glutamate + (S)-3-Methyl-2-oxopentanoate in the mitochondrion. Isoleucine transaminase  mitochondrial (EC 2.6.1.42), encoded by BCAT2.
- NAD+ + CoA + (S)-3-Methyl-2-oxopentanoate <-> H+ + NADH + CO2 + 2-Methylbutanoyl-CoA in the mitochondrion. 2-oxoisovalerate dehydrogenase (acylating; 3-methyl-2-oxopentanoate), mitochondrial (EC 1.2.1, 1.2.1.25), encoded by (DBT and BCKDHB and BCKDHA and DLD) or (DBT and DLD and BCKDHB and BCKDHA).
- H+ + 2-Methylbutanoyl-CoA + FAD <-> Trans-2-Methylbut-2-enoyl-CoA + FADH2 in the mitochondrion. 2-methylacyl-coa dehydrogenase, trans-2-Methylbut-2-enoyl-CoA forming (EC 1.3.99.3), encoded by ACADSB or ACADM.
- H2O + Trans-2-Methylbut-2-enoyl-CoA <-> (S)-3-Hydroxy-2-methylbutyryl-CoA in the mitochondrion. Enoyl-coa hydratase, 3-Hydroxy-2-methylbutyryl-CoA forming (EC 4.2.1.17), encoded by ECHS1 or (HADHA and HADHB).
- NAD+ + (S)-3-Hydroxy-2-methylbutyryl-CoA <-> 2 H+ + NADH + 2-Methyl-3-acetoacetyl-CoA in the mitochondrion. (2S,3S)-3-hydroxy-2-methylbutanoyl-CoA:NAD+ oxidoreductase (EC 1.1.1.178, 1.1.1.35), encoded by HSD17B10 or EHHADH or HADH.
- CoA + 2-Methyl-3-acetoacetyl-CoA <-> Acetyl-CoA + Propanoyl-CoA in the mitochondrion. Acetyl-CoA C-acyltransferase (EC 2.3.1.16, 2.3.1.9), encoded by ACAT1 or HADHB or ACAA2.
- NAD+ + CoA + 2-Methyl-3-oxopropanoate <-> H+ + NADH + CO2 + Propanoyl-CoA in the mitochondrion. Methylmalonate-semialdehyde dehydrogenase (EC 1.2.1.27), encoded by ALDH6A1.
- 2-Methylbutanoyl-CoA + Ubiquinone-10 <-> Trans-2-Methylbut-2-enoyl-CoA + Ubiquinol-10 in the mitochondrion. (S)-2-Methylbutanoyl Coenzyme A:Acceptor 2, 3-Oxidoreductase Valine, Leucine And Isoleucine Degradation, encoded by (ACADM and ACADSB) or (ACADSB and ACADS).
- 2-Oxoglutarate + L-Leucine <-> L-Glutamate + 4-Methyl-2-oxopentanoate in the mitochondrion. Leucine transaminase  mitochondrial (EC 2.6.1.42, 2.6.1.6, 2.6.1.67), encoded by BCAT2.
- NAD+ + CoA + 4-Methyl-2-oxopentanoate <-> H+ + NADH + CO2 + Isovaleryl-CoA in the mitochondrion. 2-oxoisovalerate dehydrogenase (acylating; 4-methyl-2-oxopentaoate), mitochondrial (EC 1.2.1, 1.2.1.25), encoded by (DBT and BCKDHB and BCKDHA and DLD) or (DBT and DLD and BCKDHB and BCKDHA).
- H+ + FAD + Isovaleryl-CoA <-> FADH2 + 3-Methylbut-2-enoyl-CoA in the mitochondrion. Isovaleryl-coa dehydrogenase (EC 1.3.8.4, 1.3.8.7, 1.3.99.10), encoded by IVD.
- Isovaleryl-CoA + Ubiquinone-10 <-> 3-Methylbut-2-enoyl-CoA + Ubiquinol-10 in the mitochondrion. 3-Methylbutanoyl Coenzyme A: (Acceptor) 2, 3-Oxidoreductase Valine, Leucine And Isoleucine Degradation, encoded by ACADM or IVD.
- 2-Oxoglutarate + L-Valine <-> L-Glutamate + 3-Methyl-2-oxobutanoate in the mitochondrion. VALTAm, encoded by BCAT2.
- NAD+ + CoA + 3-Methyl-2-oxobutanoate <-> H+ + NADH + CO2 + Isobutyryl-CoA in the mitochondrion. 2-oxoisovalerate dehydrogenase (acylating; 3-methyl-2-oxobutanoate), mitochondrial (EC 1.2.1.25), encoded by (DBT and BCKDHB and BCKDHA and DLD) or (DBT and DLD and BCKDHB and BCKDHA).
- H+ + FAD + Isobutyryl-CoA <-> FADH2 + 2-Methylprop-2-enoyl-CoA in the mitochondrion. 2-methylacyl-coa dehydrogenase, 2-Methylprop-2-enoyl-CoA forming (EC 1.3.8, 1.3.99.3), encoded by ACADM or ACAD8.
- H2O + 2-Methylprop-2-enoyl-CoA <-> (S)-3-Hydroxyisobutyryl-CoA in the mitochondrion. Enoyl-coa hydratase, 3-Hydroxyisobutyryl-CoA forming (EC 4.2.1.17), encoded by ECHS1 or (HADHA and HADHB).
- H2O + (S)-3-Hydroxyisobutyryl-CoA <-> H+ + CoA + 3-Hydroxy-2-methylpropanoate in the mitochondrion. 3-hydroxyisobutyryl-CoA hydrolase, mitochondrial (EC 3.1.2.4), no gene assigned.
- NAD+ + 3-Hydroxy-2-methylpropanoate <-> 2 H+ + NADH + 2-Methyl-3-oxopropanoate in the mitochondrion. 3-hydroxyisobutyrate dehydrogenase, mitochondrial (EC 1.1.1.31), encoded by HIBADH.
- NAD+ + CoA + 2-Methyl-3-oxopropanoate <-> 2 H+ + NADH + mmcoa_R in the mitochondrion. Malonate-semialdehyde dehydrogenase (acetylating), mitochondrial (EC 1.2.1.18), no gene assigned.
- mmcoa_R <-> Succinyl-CoA in the mitochondrion. Methylmalonyl-CoA mutase (EC 5.4.99.2), encoded by MMUT.
- H2O + 2-Methylprop-2-enoyl-CoA <-> 3-Hydroxyisobutyryl Coenzyme A in the mitochondrion. (S)-3-Hydroxyisobutyryl Coenzyme A Hydro-Lyase Valine, Leucine And Isoleucine Degradation, encoded by HADHA and EHHADH and ECHS1.

Genes: ABAT, ACAT1, HADHB, ACAA2, ACADSB, ACADM, IVD, ACAD8, ECHS1, HADHA, HSD17B10, EHHADH, HADH, HIBADH, BCAT2, MMUT, ALDH6A1, DBT, BCKDHB, BCKDHA, DLD, ACADS, BCAT1